AGORA2 Salmonella enterica subsp enterica serovar Dublin str 3246: Lipopolysaccharide biosynthesis
Organism: Salmonella enterica subsp enterica serovar Dublin str 3246
30 reactions and 22 genes.

- D-Arabinose 5-phosphate + H2O + Phosphoenolpyruvate <-> 3-Deoxy-D-manno-octulosonate 8-phosphate + phosphate in the cytosol. 3-deoxy-D-manno-octulosonic-acid 8-phosphate synthease, reversible (EC 2.5.1.55), encoded by SD3246_RS14360.
- H2O + 3-Deoxy-D-manno-octulosonate 8-phosphate -> 3-Deoxy-D-manno-2-octulosonate + phosphate in the cytosol. 3-deoxy-manno-octulosonate-8-phosphatase (EC 3.1.3.45), encoded by SD3246_RS23340.
- CTP + 3-Deoxy-D-manno-2-octulosonate -> CMP-3-deoxy-D-manno-octulosonate + Diphosphate in the cytosol. 3-deoxy-manno-octulosonate cytidylyltransferase (EC 2.7.7.38), encoded by SD3246_RS12370.
- CMP-3-deoxy-D-manno-octulosonate + KDO-lipid IV(A) <-> CMP + H+ + KDO(2)-lipid IV(A) in the cytosol. 3-deoxy-D-manno-octulosonic acid transferase (EC 2.4.99.13), no gene assigned.
- Dodecanoyl-ACP (n-C12:0ACP) + KDO(2)-lipid IV(A) -> acyl carrier protein + KDO(2)-lipid IV(A) with laurate in the cytosol. Endotoxin Synthesis (lauroyl transferase) (EC 2.3.1.-), encoded by SD3246_RS13640 or SD3246_RS17160 or SD3246_RS19435.
- KDO(2)-lipid IV(A) with laurate + Myristoyl-ACP (n-C14:0ACP) -> acyl carrier protein + KDO(2)-lipid (A) in the cytosol. Endotoxin Synthesis (myristoyl transferase) (EC 2.3.1.-), no gene assigned.
- ADP-L-glycero-D-manno-heptose + KDO(2)-lipid (A) -> ADP + H+ + heptosyl-kdo2-lipidA in the cytosol. heptosyltransferase I (LPS core synthesis) (EC 2.4.1.-), encoded by SD3246_RS25195.
- ADP-L-glycero-D-manno-heptose + heptosyl-kdo2-lipidA -> ADP + H+ + heptosyl-heptosyl-kdo2-lipidA in the cytosol. heptosyltransferase II (LPS core synthesis) (EC 2.4.1.-), encoded by SD3246_RS25190.
- ATP + heptosyl-heptosyl-kdo2-lipidA -> ADP + H+ + phospho-heptosyl-heptosyl-kdo2-lipidA in the cytosol. LPS heptose kinase I (LPS core synthesis) (EC 2.7.1.166), encoded by SD3246_RS25235.
- ADP-L-glycero-D-manno-heptose + phospho-heptosyl-heptosyl-kdo2-lipidA -> ADP + H+ + heptosyl-phospho-heptosyl-heptosyl-kdo2-lipidA in the cytosol. heptosyltransferase III (LPS core synthesis) (EC 2.4.1.-), encoded by SD3246_RS25245.
- ATP + heptosyl-phospho-heptosyl-heptosyl-kdo2-lipidA -> ADP + H+ + phospho-heptosyl-phospho-heptosyl-heptosyl-kdo2-lipidA in the cytosol. LPS heptose kinase II (LPS core synthesis) (EC 2.7.1.167), encoded by SD3246_RS25210.
- CMP-3-deoxy-D-manno-octulosonate + phospho-heptosyl-phospho-heptosyl-heptosyl-kdo2-lipidA -> CMP + H+ + kdo-phospho-heptosyl-phospho-heptosyl-heptosyl-kdo2-lipidA in the cytosol. 3-deoxy-D-manno-octulosonic acid transferase III (LPS core biosynthesis) (EC 2.4.99.12), no gene assigned.
- dTDP-L-rhamnose + kdo-phospho-heptosyl-phospho-heptosyl-heptosyl-kdo2-lipidA -> dTDP + H+ + inner core oligosaccharide lipid A (E coli) in the cytosol. rhamnosyltransferase I (LPS core biosynthesis) (EC 2.4.1.-), no gene assigned.
- inner core oligosaccharide lipid A (E coli) + UDPglucose -> glucosyl-inner core oligosaccharide lipid A + H+ + UDP in the cytosol. glucosyltransferase I (LPS core synthesis) (EC 2.4.1.-), encoded by SD3246_RS25240.
- glucosyl-inner core oligosaccharide lipid A + UDPglucose -> galactosyl-glucosyl-inner core oligosaccharide lipid A + H+ + UDP in the cytosol. galactosyltransferase I (LPS core synthesis) (EC 2.4.1.-), encoded by SD3246_RS25225.
- galactosyl-glucosyl-inner core oligosaccharide lipid A + UDPglucose -> glucosyl-galactosyl-glucosyl-inner core oligosaccharide lipid A + H+ + UDP in the cytosol. glucosyltransferase II (LPS core synthesis) (EC 2.4.1.-), no gene assigned.
- glucosyl-galactosyl-glucosyl-inner core oligosaccharide lipid A + UDPglucose -> glucosyl-glucosyl-galactosyl-glucosyl-inner core oligosaccharide lipid A + H+ + UDP in the cytosol. glucosyltransferase III (LPS core synthesis) (EC 2.4.1.-), no gene assigned.
- ADP-L-glycero-D-manno-heptose + glucosyl-glucosyl-galactosyl-glucosyl-inner core oligosaccharide lipid A -> ADP + core oligosaccharide lipid A + H+ in the cytosol. heptosyltransferase IV (LPS core synthesis) (EC 2.4.1.56), encoded by SD3246_RS25205.
- CMP-3-deoxy-D-manno-octulosonate + 2,3,23-Tetrakis(beta-hydroxymyristoyl)-D-glucosaminyl-1,6-beta-D-glucosamine 1,4-bisphosphate -> CMP + H+ + KDO-lipid IV(A) in the cytosol. 3-deoxy-D-manno-octulosonic acid transferase (EC 2.4.99.12), no gene assigned.
- Sedoheptulose 7-phosphate <-> D-Glycero-D-manno-heptose 7-phosphate in the cytosol. sedoheptulose 7-phosphate isomerase (reversible) (EC 5.3.1.-), no gene assigned.
- ATP + D-Glycero-D-manno-heptose 7-phosphate -> ADP + D-Glycero-D-manno-heptose 1,7-bisphosphate + H+ in the cytosol. D-glycero-D-manno-heptose 7-phosphate kinase (EC 2.7.1.167, 2.7.7.70), no gene assigned.
- D-Glycero-D-manno-heptose 1,7-bisphosphate + H2O -> D-Glycero-D-manno-heptose 1-phosphate + phosphate in the cytosol. D-glycero-D-manno-heptose 1,7-bisphosphate phosphatase (EC 3.1.3.82, 3.1.3.83), encoded by SD3246_RS09025.
- ATP + D-Glycero-D-manno-heptose 1-phosphate + H+ -> ADP-D-glycero-D-manno-heptose + Diphosphate in the cytosol. D-glycero-D-manno-hepose 1-phosphate adenyltransferase (EC 2.7.1.167, 2.7.7.70), no gene assigned.
- ADP-D-glycero-D-manno-heptose -> ADP-L-glycero-D-manno-heptose in the cytosol. ADP-D-glycero-D-manno-heptose epimerase (EC 5.1.3.20), encoded by SD3246_RS25185.
- dTDP-4-dehydro-6-deoxy-L-mannose(2-) + H+ + NADPH <-> dTDP-L-rhamnose + NADP+ in the cytosol. dTDP-4-dehydrorhamnose reductase, reversible (EC 1.1.1.133), encoded by SD3246_RS18065.
- H2O + UDP-3-O-(3-hydroxytetradecanoyl)-N-acetylglucosamine -> Acetate + UDP-3-O-(3-hydroxytetradecanoyl)-D-glucosamine in the cytosol. UDP-3-O-acetylglucosamine deacetylase (EC 3.5.1.108), encoded by SD3246_RS08450.
- (R)-3-Hydroxytetradecanoyl-[acyl-carrier protein] + UDP-3-O-(3-hydroxytetradecanoyl)-D-glucosamine -> acyl carrier protein + H+ + UDP-2,3-bis(3-hydroxytetradecanoyl)glucosamine in the cytosol. UDP-3-O-(3-hydroxymyristoyl)glucosamine acyltransferase (EC 2.3.1.191), encoded by SD3246_RS08915.
- 2,3-Bis(3-hydroxytetradecanoyl)-beta-D-glucosaminyl 1-phosphate + UDP-2,3-bis(3-hydroxytetradecanoyl)glucosamine -> H+ + Lipid A Disaccharide + UDP in the cytosol. Lipid A disaccaride synthase (EC 2.4.1.182), encoded by SD3246_RS08930.
- ATP + Lipid A Disaccharide -> ADP + H+ + 2,3,23-Tetrakis(beta-hydroxymyristoyl)-D-glucosaminyl-1,6-beta-D-glucosamine 1,4-bisphosphate in the cytosol. Tetraacyldisaccharide 4kinase (EC 2.7.1.130), encoded by SD3246_RS12355.
- H2O + UDP-2,3-bis(3-hydroxytetradecanoyl)glucosamine -> 2 H+ + 2,3-Bis(3-hydroxytetradecanoyl)-beta-D-glucosaminyl 1-phosphate + UMP in the cytosol. UDP-sugar hydrolase (EC 3.6.1.45), encoded by SD3246_RS10340.

Genes: SD3246_RS25185, SD3246_RS13640, SD3246_RS17160, SD3246_RS19435, SD3246_RS25225, SD3246_RS25240, SD3246_RS09025, SD3246_RS25235, SD3246_RS25210, SD3246_RS25195, SD3246_RS25190, SD3246_RS25245, SD3246_RS25205, SD3246_RS12370, SD3246_RS23340, SD3246_RS14360, SD3246_RS08930, SD3246_RS18065, SD3246_RS12355, SD3246_RS08915, SD3246_RS08450, SD3246_RS10340